L-arginine biosynthesis III (via N-acetyl-L-citrulline) in an organism or community that the file does not name
Subsystem of output_orthofinder_from_UTI89 (PaulineGHG/aucomana), a genome-scale metabolic model of an organism or community that the file does not name. It holds 8 reactions and 9 genes.

reaction | equation | compartment | EC | gene rule | PMID
acetylornithine aminotransferase | 2-oxoglutarate + N-acetyl-L-ornithine ⇌ N-acetyl-L-glutamate 5-semialdehyde + L-glutamate | cytosol | - | ECIAI1_3498 | -
N-acetyl-gamma-glutamyl-phosphate reductase | N-acetyl-L-glutamate 5-semialdehyde + NADP+ + phosphate ⇌ H+ + N-acetylglutamyl-phosphate + NADPH | cytosol | - | ECIAI1_4166 | -
acetylglutamate kinase | N-acetyl-L-glutamate + ATP ⇌ N-acetylglutamyl-phosphate + ADP | cytosol | - | ECIAI1_4167 | -
amino-acid acetyltransferase | L-glutamate + acetyl-CoA ⇌ H+ + N-acetyl-L-glutamate + CoA | cytosol | - | ECIAI1_2926 | -
carbamoyl-phosphate synthase | 2 ATP + hydrogencarbonate + L-glutamine + H2O → L-glutamate + carbamoyl phosphate + 2 ADP + phosphate + 2 H+ | cytosol | - | (ECIAI1_0033) or (ECIAI1_0034) | -
acetylornithine deacetylase | N-acetyl-L-citrulline + H2O → L-citrulline + acetate | cytosol | - | ECIAI1_4165 | -
argininosuccinate synthetase | L-aspartate + ATP + L-citrulline → H+ + L-arginino-succinate + diphosphate + AMP | cytosol | - | ECIAI1_3321 | -
argininosuccinate lyase | L-arginino-succinate ⇌ fumarate + L-arginine | cytosol | - | ECIAI1_4168 | -

Genes: ECIAI1_4167, ECIAI1_3498, ECIAI1_4168, ECIAI1_3321, ECIAI1_0033, ECIAI1_0034, ECIAI1_4166, ECIAI1_2926, ECIAI1_4165